One subsystem of blankName (QuantitativeBiology/ai-hackathon-humangem), a genome-scale metabolic model of Homo sapiens: 36 reactions and 23 genes.

1. MAR01945, EC 1.14.99.9
   H+ + NADPH + O2 + pregnenolone => 17alpha-hydroxypregnenolone + H2O + NADP+  (endoplasmic reticulum)
   Genes: CYP17A1

2. MAR01960, EC 1.14.99.-
   17alpha-hydroxypregnenolone + NADPH + O2 <=> acetate + dehydroepiandrosterone + H2O + NADP+  (endoplasmic reticulum)
   Genes: CYP17A1 or BCO2
   Evidence: PMID 7578007, 10049998, 7578007, 10049998

3. dehydroepiandrosterone:NAD+ oxidoreductase, EC 1.1.1.145
   dehydroepiandrosterone + NAD+ => 5-androstene-3,17-dione + H+ + NADH  (endoplasmic reticulum)
   Genes: HSD3B1 or HSD3B2
   KEGG R09957

4. MAR01971, EC 5.3.3.1
   5-androstene-3,17-dione + H+ + NAD+ => 4-androstene-3,17-dione + NADH  (endoplasmic reticulum)
   Genes: HSD3B1 or HSD3B2
   Evidence: PMID 2243100, 9536209

5. testosterone:NADP+ 17-oxidoreductase, EC 1.1.1.62, 1.1.1.64
   4-androstene-3,17-dione + H+ + NADPH => NADP+ + testosterone  (endoplasmic reticulum)
   Genes: HSD17B6 or HSD17B2 or HSD17B1 or HSD17B3 or HSD17B7 or HSD17B12 or AKR1C3 or HSD17B11 or HSD17B8
   Evidence: PMID 10049998
   Rhea 14981; KEGG R01838

6. dihydrotestosterone:NADP+ delta4-oxidoreductase, EC 1.3.1.22
   H+ + NADPH + testosterone => 5-alpha-dihydrotestosterone + NADP+  (endoplasmic reticulum)
   Genes: SRD5A3 or SRD5A1 or SRD5A2
   Evidence: PMID 2339109, 1944596, 9208814, 17986282, 9536209
   Rhea 50820; KEGG R02497; MetaNetX MNXR107543

7. MAR02024, EC 1.1.1.145
   5-alpha-dihydrotestosterone + NADH <=> androstenediol + H+ + NAD+  (endoplasmic reticulum)
   Genes: HSD3B1 or HSD3B2
   Evidence: PMID 11134149, 10487690
   MetaNetX MNXR103793

8. Steryl-Sulfatase, EC 3.1.6.2
   5-alpha-dihydrotestosterone + H+ + sulfate <=> H2O + 5alpha-dihydrotestosterone-sulfate  (endoplasmic reticulum)
   Genes: STS
   Evidence: PMID 11886493

9. 5alpha-androstane-3,17-dione:NADP+ delta4-oxidoreductase, EC 1.3.1.22
   4-androstene-3,17-dione + H+ + NADPH <=> 5alpha-androstane-3,17-dione + NADP+  (endoplasmic reticulum)
   Genes: SRD5A3 or SRD5A1 or SRD5A2
   Rhea 50816; KEGG R10242; MetaNetX MNXR107195

10. Androsterone:NAD+ oxidoreductase, EC 1.1.1.209, 1.1.1.213, 1.1.1.50
   5alpha-androstane-3,17-dione + H+ + NADH => androsterone + NAD+  (endoplasmic reticulum)
   Genes: AKR1C2 or AKR1C1 or AKR1C3 or AKR1C4
   Rhea 20381; KEGG R02476; MetaNetX MNXR107533

11. Steryl-Sulfatase, EC 3.1.6.2
   androsterone + H+ + sulfate <=> H2O + androsterone sulfate  (endoplasmic reticulum)
   Genes: STS
   Evidence: PMID 2969800

12. Androsterone:NADP+ oxidoreductase, EC 1.1.1.209, 1.1.1.213, 1.1.1.50
   5alpha-androstane-3,17-dione + H+ + NADPH => androsterone + NADP+  (endoplasmic reticulum)
   Genes: AKR1C2 or AKR1C1 or AKR1C3 or AKR1C4
   Rhea 20377; KEGG R02477; MetaNetX MNXR107534

13. MAR02020, EC 3.1.6.2
   androsterone sulfate + H2O <=> androsterone + H+ + sulfate  (cytosol)
   Genes: STS
   Evidence: PMID 2969800

14. MAR02025, EC 3.1.6.2
   5-alpha-dihydrotestosterone + H+ + sulfate <=> 5alpha-dihydrotestosterone-sulfate + H2O  (cytosol)
   Genes: STS
   Evidence: PMID 11886493

15. 3Beta-Hydroxy-Delta5-Steroid Dehydrogenase, EC 1.1.1.145
   H+ + NAD+ + androstenediol <=> NADH + 5-alpha-dihydrotestosterone  (mitochondria)
   Genes: HSD3B1 or HSD3B2
   Evidence: PMID 10487690, 11134149
   MetaNetX MNXR103793

16. Steryl-Sulfatase, EC 3.1.6.2
   H+ + sulfate + 5-alpha-dihydrotestosterone <=> H2O + 5alpha-dihydrotestosterone-sulfate  (lysosome)
   Genes: STS
   Evidence: PMID 11886493

17. Steryl-Sulfatase, EC 3.1.6.2
   H+ + sulfate + androsterone <=> H2O + androsterone sulfate  (lysosome)
   Genes: STS
   Evidence: PMID 2969800

18. MAR01944, EC 1.14.99.9
   H+ + NADPH + O2 + pregnenolone => 17alpha-hydroxypregnenolone + H2O + NADP+  (cytosol)
   Genes: CYP17A1
   Evidence: PMID 10406467
   MetaNetX MNXR124741

19. MAR01958, EC 4.1.2.30
   17alpha-hydroxypregnenolone + 2 H+ + 2 NADPH + O2 => acetaldehyde + dehydroepiandrosterone + 2 H2O + 2 NADP+  (cytosol)
   Genes: CYP17A1
   Evidence: PMID 10406467, 9536209
   KEGG R08516; MetaNetX MNXR124742

20. dehydroepiandrosterone:NAD+ oxidoreductase, EC 1.1.1.145
   dehydroepiandrosterone + NAD+ => 5-androstene-3,17-dione + H+ + NADH  (cytosol)
   Genes: HSD3B1 or HSD3B2
   KEGG R09957

21. MAR01970, EC 5.3.3.1
   5-androstene-3,17-dione + H+ + NAD+ => 4-androstene-3,17-dione + NADH  (cytosol)
   Genes: HSD3B1 or HSD3B2
   Evidence: PMID 2243100, 9536209

22. testosterone:NADP+ 17-oxidoreductase, EC 1.1.1.62, 1.1.1.64
   4-androstene-3,17-dione + H+ + NADPH => NADP+ + testosterone  (cytosol)
   Genes: HSD17B6 or HSD17B2 or HSD17B1 or HSD17B3 or HSD17B7 or HSD17B12 or AKR1C3 or HSD17B11 or HSD17B8
   Evidence: PMID 2197970, 8547185, 8075637, 9536209, 10049998
   Rhea 14981; KEGG R01838; MetaNetX MNXR100717, MNXR107199

23. dihydrotestosterone:NADP+ delta4-oxidoreductase, EC 1.3.1.22
   H+ + NADPH + testosterone => 5-alpha-dihydrotestosterone + NADP+  (cytosol)
   Genes: SRD5A3 or SRD5A1 or SRD5A2
   Evidence: PMID 2339109, 1944596, 9208814, 17986282, 9536209
   Rhea 50820; KEGG R02497; MetaNetX MNXR107543

24. 3beta-Hydroxysteroid:NADP+ oxidoreductase, EC 1.1.1.50
   5-alpha-dihydrotestosterone + H+ + NADPH <=> 5alpha-androstane-3alpha,17beta-diol + NADP+  (cytosol)
   Genes: AKR1C4
   Evidence: PMID 11134149, 10487690
   Rhea 16297; KEGG R04344; MetaNetX MNXR103791

25. MAR02022, EC 1.1.1.145
   5-alpha-dihydrotestosterone + NADH <=> androstenediol + H+ + NAD+  (cytosol)
   Genes: HSD3B1 or HSD3B2
   Evidence: PMID 11134149, 10487690
   MetaNetX MNXR103793

26. 5alpha-androstane-3,17-dione:NADP+ delta4-oxidoreductase, EC 1.3.1.3, 1.3.99.6
   4-androstene-3,17-dione + H+ + NADPH <=> 5alpha-androstane-3,17-dione + NADP+  (cytosol)
   Genes: AKR1D1
   Rhea 50816; KEGG R10242; MetaNetX MNXR107196

27. Androsterone:NAD+ oxidoreductase, EC 1.1.1.209, 1.1.1.213, 1.1.1.50
   5alpha-androstane-3,17-dione + H+ + NADH => androsterone + NAD+  (cytosol)
   Genes: AKR1C2 or AKR1C1 or AKR1C3 or AKR1C4
   Rhea 20381; KEGG R02476; MetaNetX MNXR107533

28. Androsterone:NADP+ oxidoreductase, EC 1.1.1.209, 1.1.1.213, 1.1.1.50
   5alpha-androstane-3,17-dione + H+ + NADPH => androsterone + NADP+  (cytosol)
   Genes: AKR1C2 or AKR1C1 or AKR1C3 or AKR1C4
   Rhea 20377; KEGG R02477; MetaNetX MNXR107534

29. 3'-phosphoadenylylsulfate:alcohol sulfotransferase, EC 2.8.2.4
   dehydroepiandrosterone + PAPS => dehydroepiandrosterone sulfate + H+ + PAP  (cytosol)
   Genes: SULT1E1
   Evidence: PMID 7589785, 10049998
   KEGG R03405

30. MAR01959, EC 1.14.99.-
   17alpha-hydroxypregnenolone + NADPH + O2 => acetate + dehydroepiandrosterone + H2O + NADP+  (cytosol)
   Genes: CYP17A1 or BCO2
   Evidence: PMID 7578007, 10049998, 7578007, 10049998
   MetaNetX MNXR102255

31. MAR01962, EC 2.8.2.2
   17alpha-hydroxypregnenolone + PAPS => 17alpha-hydroxypregnenolone sulfate + H+ + PAP  (cytosol)
   Genes: SULT2B1
   Evidence: PMID 1606923, 10049998

32. MAR01963, EC 3.1.6.2
   17alpha-hydroxypregnenolone sulfate + H2O => 17alpha-hydroxypregnenolone + H+ + sulfate  (cytosol)
   Genes: STS
   Evidence: PMID 1606923, 10049998

33. 17alpha-Hydroxypregnenolone:NAD+ 3-oxidoreductase, EC 1.1.1.145
   17alpha-hydroxypregnenolone + NAD+ => H+ + NADH + pregn-5-ene-3,20-dione-17-ol  (cytosol)
   Genes: HSD3B1 or HSD3B2
   Evidence: PMID 2243100, 2770297, 1944309, 12832414
   KEGG R03327; MetaNetX MNXR123730

34. MAR01983, EC 5.3.3.1
   pregn-5-ene-3,20-dione-17-ol => 17alpha-hydroxyprogesterone  (cytosol)
   Genes: HSD3B1 or HSD3B2
   Evidence: PMID 2243100
   MetaNetX MNXR124765

35. 3'-phosphoadenylyl-sulfate:pregnenolone sulfotransferase, EC 2.8.2.2
   PAPS + pregnenolone => H+ + PAP + pregnenolone sulfate  (cytosol)
   Genes: SULT2B1
   KEGG R08978

36. Pregnenolone-sulfate sulfohydrolase, EC 3.1.6.2
   H2O + pregnenolone sulfate => H+ + pregnenolone + sulfate  (cytosol)
   Genes: STS
   Evidence: PMID 10049998, 1606923
   KEGG R08942; MetaNetX MNXR104608

Subsystem: Androgen metabolism